# Cardiolipin Biosynthesis CL(i-13:0/14:0/a-15:0/i-15:0) (SMP0310597, PW316254)

Organism: Mus musculus
Category: Metabolite Pathway / Metabolic
Propagated by homology from PW233202

## Description
Cardiolipin (CL) is an important component of the inner mitochondrial membrane where it constitutes about 20% of the total lipid composition. It is essential for the optimal function of numerous enzymes that are involved in mitochondrial energy metabolism (Wikipedia). Cardiolipin biosynthesis occurs mainly in the mitochondria, but there also exists an alternative synthesis route for CDP-diacylglycerol that takes place in the endoplasmic reticulum. This second route may supplement this pathway. All membrane-localized enzymes are coloured dark green in the image. First, dihydroxyacetone phosphate (or glycerone phosphate) from glycolysis is used by the cytosolic enzyme glycerol-3-phosphate dehydrogenase [NAD(+)] to synthesize sn-glycerol 3-phosphate. Second, the mitochondrial outer membrane enzyme glycerol-3-phosphate acyltransferase esterifies an acyl-group to the sn-1 position of sn-glycerol 3-phosphate to form 1-acyl-sn-glycerol 3-phosphate (lysophosphatidic acid or LPA). Third, the enzyme 1-acyl-sn-glycerol-3-phosphate acyltransferase converts LPA into phosphatidic acid (PA or 1,2-diacyl-sn-glycerol 3-phosphate) by esterifying an acyl-group to the sn-2 position of the glycerol backbone. PA is then transferred to the inner mitochondrial membrane to continue cardiolipin synthesis. Fourth, magnesium-dependent phosphatidate cytidylyltransferase catalyzes the conversion of PA into CDP-diacylglycerol. Fifth, CDP-diacylglycerol--glycerol-3-phosphate 3-phosphatidyltransferase synthesizes phosphatidylglycerophosphate (PGP). Sixth, phosphatidylglycerophosphatase and protein-tyrosine phosphatase dephosphorylates PGP to form phosphatidylglycerol (PG). Last, cardiolipin synthase catalyzes the synthesis of cardiolipin by transferring a phosphatidyl group from a second CDP-diacylglycerol to PG. It requires a divalent metal cation cofactor.

## Proteins
Glycerol-3-phosphate dehydrogenase [NAD(+)], cytoplasmic (Gpd1, P13707); Glycerol-3-phosphate dehydrogenase [NAD(+)], cytoplasmic (Gpd1, Q5DTS5); 1-Acyl-sn-glycerol-3-phosphate acyltransferase epsilon (Agpat5, Q9D1E8); 1-acyl-sn-glycerol-3-phosphate acyltransferase epsilon (Agpat5, Q8CGN6); Phosphatidate cytidylyltransferase 2 (Cds2, Q99L43); Phosphatidate cytidylyltransferase 2 (Cds2, Q6NSU1); CDP-diacylglycerol--glycerol-3-phosphate 3-phosphatidyltransferase, mitochondrial (Pgs1, Q8BHF7); CDP-diacylglycerol--glycerol-3-phosphate 3-phosphatidyltransferase, mitochondrial (Pgs1, Q8R4R7); Phosphatidylglycerophosphatase and protein-tyrosine phosphatase 1 (Ptpmt1, Q66GT5); Phosphatidylglycerophosphatase and protein-tyrosine phosphatase 1 (Ptpmt1, Q9D622); Glycerol-3-phosphate acyltransferase; Cardiolipin synthase

## Genes in the diagram
Gpam, Crls1

## Metabolites
CDP-DG(a-15:0/i-15:0); Coenzyme A; Cytidine monophosphate; Cytidine triphosphate; Dihydroxyacetone phosphate; Glycerol 3-phosphate; Hydrogen Ion; Isotridecanoyl-CoA; LysoPA(i-13:0/0:0); NAD; NADH; PG(16:0/16:0); Phosphate; Pyrophosphate; Tetradecanoyl-CoA ; Water

## Reactions among these elements
1. Dihydroxyacetone phosphate + NADH => Glycerol 3-phosphate + NAD; catalyst: Glycerol-3-phosphate dehydrogenase [NAD(+)], cytoplasmic (Gpd1)
2. Isotridecanoyl-CoA + Glycerol 3-phosphate => Coenzyme A + LysoPA(i-13:0/0:0); catalyst: Glycerol-3-phosphate acyltransferase

## References
PMID 3027100, PMID 3755721, PMID 3015943, PMID 1721057, PMID 16682971, PMID 16141072